Cardiolipin Biosynthesis CL(18:2(9Z,11Z)/20:4(5Z,8Z,11Z,14Z)/20:4(5Z,8Z,11Z,14Z)/18:1(9Z)) (SMP0216622)

Organism: Homo sapiens
Category: Metabolite Pathway / Metabolic

Description:
Cardiolipin (CL) is an important component of the inner mitochondrial membrane where it constitutes about 20% of the total lipid composition. It is essential for the optimal function of numerous enzymes that are involved in mitochondrial energy metabolism (Wikipedia). Cardiolipin biosynthesis occurs mainly in the mitochondria, but there also exists an alternative synthesis route for CDP-diacylglycerol that takes place in the endoplasmic reticulum. This second route may supplement this pathway. All membrane-localized enzymes are coloured dark green in the image. First, dihydroxyacetone phosphate (or glycerone phosphate) from glycolysis is used by the cytosolic enzyme glycerol-3-phosphate dehydrogenase [NAD(+)] to synthesize sn-glycerol 3-phosphate. Second, the mitochondrial outer membrane enzyme glycerol-3-phosphate acyltransferase esterifies an acyl-group to the sn-1 position of sn-glycerol 3-phosphate to form 1-acyl-sn-glycerol 3-phosphate (lysophosphatidic acid or LPA). Third, the enzyme 1-acyl-sn-glycerol-3-phosphate acyltransferase converts LPA into phosphatidic acid (PA or 1,2-diacyl-sn-glycerol 3-phosphate) by esterifying an acyl-group to the sn-2 position of the glycerol backbone. PA is then transferred to the inner mitochondrial membrane to continue cardiolipin synthesis. Fourth, magnesium-dependent phosphatidate cytidylyltransferase catalyzes the conversion of PA into CDP-diacylglycerol. Fifth, CDP-diacylglycerol--glycerol-3-phosphate 3-phosphatidyltransferase synthesizes phosphatidylglycerophosphate (PGP). Sixth, phosphatidylglycerophosphatase and protein-tyrosine phosphatase dephosphorylates PGP to form phosphatidylglycerol (PG). Last, cardiolipin synthase catalyzes the synthesis of cardiolipin by transferring a phosphatidyl group from a second CDP-diacylglycerol to PG. It requires a divalent metal cation cofactor.

References:
PMID 16678169, PMID 21173190, PMID 22409430, PMID 18238778, PMID 16460752, PMID 24549054, PMID 7772607, PMID 14702039, PMID 17974005